One subsystem of AGORA2 Ruminococcus bicirculans ERR1022408, a genome-scale metabolic model of Ruminococcus bicirculans ERR1022408, version 2.01: 9 reactions and 8 genes.

1. 1-deoxy-D-xylulose 5-phosphate synthase, EC 4.1.3.37
   Glyceraldehyde 3-phosphate + H+ + Pyruvate => CO2 + 1-deoxy-D-xylulose 5-phosphate  (cytosol)
   Genes: ERR1022408.contigs.RAST.CDS.1655 or ERR1022408.contigs.RAST.CDS.2485

2. 1-deoxy-D-xylulose reductoisomerase, reversible, EC 1.1.1.267
   1-deoxy-D-xylulose 5-phosphate + H+ + NADPH <=> 2-C-methyl-D-erythritol 4-phosphate + NADP+  (cytosol)
   Genes: ERR1022408.contigs.RAST.CDS.2069

3. 2-C-methyl-D-erythritol 4-phosphate cytidylyltransferase, EC 2.7.7.60
   2-C-methyl-D-erythritol 4-phosphate + CTP + H+ => 4-(cytidine 5-diphospho)-2-C-methyl-D-erythritol + Diphosphate  (cytosol)
   Genes: ERR1022408.contigs.RAST.CDS.2648 or ERR1022408.contigs.RAST.CDS.1782

4. 4-(cytidine 5-diphospho)-2-C-methyl-D-erythritol kinase, EC 2.7.1.148
   4-(cytidine 5-diphospho)-2-C-methyl-D-erythritol + ATP => 2-phospho-4-(cytidine 5-diphospho)-2-C-methyl-D-erythritol + ADP + H+  (cytosol)
   Genes: ERR1022408.contigs.RAST.CDS.2127

5. 2-C-methyl-D-erythritol 2,4-cyclodiphosphate synthase, EC 4.6.1.12
   2-phospho-4-(cytidine 5-diphospho)-2-C-methyl-D-erythritol => 2-C-methyl-D-erythritol 2,4-cyclodiphosphate + CMP  (cytosol)
   Genes: ERR1022408.contigs.RAST.CDS.2131

6. 2C-methyl-D-erythritol 2,4 cyclodiphosphate dehydratase, EC 1.17.7.1
   2-C-methyl-D-erythritol 2,4-cyclodiphosphate + NADH => 1-hydroxy-2-methyl-2-(E)-butenyl 4-diphosphate + H2O + NAD+  (cytosol)
   Genes: ERR1022408.contigs.RAST.CDS.2071

7. 1-hydroxy-2-methyl-2-(E)-butenyl 4-diphosphate reductase (dmpp), EC 1.17.1.2
   1-hydroxy-2-methyl-2-(E)-butenyl 4-diphosphate + H+ + NADH => Dimethylallyl diphosphate + H2O + NAD+  (cytosol)

8. prenyl transferase, EC 2.5.1.30
   Farnesyl diphosphate + 4 Isopentenyl diphosphate => all-trans-Heptaprenyl diphosphate + 4 Diphosphate  (cytosol)

9. all-trans-Heptaprenyltransferase, EC 2.5.1.90
   all-trans-Heptaprenyl diphosphate + Isopentenyl diphosphate => all-trans-Octaprenyl diphosphate + Diphosphate  (cytosol)

Subsystem: Terpenoid backbone biosynthesis